One subsystem of 1739394.0 (lanl/friendlyNets), a genome-scale metabolic model of Porphyromonas sp. HMSC065F10: 16 reactions and 19 genes.
The model file names no subsystems; reactions are grouped by the subsystem or pathway that their identifiers have in BiGG, VMH, KEGG or MetaCyc, so a group may be only a fragment of its pathway.

1. ATP:L-aspartate 4-phosphotransferase, EC 2.7.2.4
   ATP + L-Aspartate ⇌ 4-Phospho-L-aspartate + ADP  (cytosol)
   Genes: WP_070465652.1 or WP_070464315.1

2. L-Aspartate-4-semialdehyde:NADP+ oxidoreductase (phosphorylating), EC 1.2.1.11
   NADPH + H+ + 4-Phospho-L-aspartate → NADP + Phosphate + L-Aspartate4-semialdehyde  (cytosol)
   Genes: WP_070464802.1

3. L-Homoserine:NAD+ oxidoreductase, EC 1.1.1.3
   L-Homoserine + NAD ⇌ NADH + H+ + L-Aspartate4-semialdehyde  (cytosol)
   Genes: WP_070464315.1

4. L-Homoserine:NADP+ oxidoreductase, EC 1.1.1.3
   NADP + L-Homoserine ⇌ NADPH + H+ + L-Aspartate4-semialdehyde  (cytosol)
   Genes: WP_070464315.1

5. ATP:(R)-glycerate 3-phosphotransferase, EC 2.7.1.31
   Glycerate + ATP → 3-Phosphoglycerate + ADP + H+  (cytosol)
   Genes: WP_148130684.1 or WP_246825258.1 or WP_148130624.1

6. 3-Phospho-D-glycerate:NAD+ 2-oxidoreductase, EC 1.1.1.95
   NAD + 3-Phosphoglycerate ⇌ 3-Phosphonooxypyruvate + NADH + H+  (cytosol)
   Genes: WP_070464667.1 or WP_070466629.1

7. 3-Phosphoserine:2-oxoglutarate aminotransferase, EC 2.6.1.52
   2-Oxoglutarate + phosphoserine ⇌ L-Glutamate + 3-Phosphonooxypyruvate  (cytosol)
   Genes: WP_070464661.1

8. O-phospho-L-serine phosphohydrolase, EC 3.1.3.3
   phosphoserine + H2O → Phosphate + L-Serine  (cytosol)
   Genes: WP_083289743.1 or WP_070467504.1

9. L-serine ammonia-lyase, EC 4.2.1.13, 4.3.1.17, 4.3.1.19
   L-Serine → Pyruvate + NH3  (cytosol)
   Genes: WP_083289733.1 and WP_083289733.1

10. 5,10-Methylenetetrahydrofolate:glycine hydroxymethyltransferase, EC 2.1.2.1
   5-10-Methylenetetrahydrofolate + H2O + Glycine ⇌ Tetrahydrofolate + L-Serine  (cytosol)
   Genes: WP_070467111.1

11. S-aminomethyldihydrolipoylprotein:(6S)-tetrahydrofolate aminomethyltransferase (ammonia-forming), EC 2.1.2.10
   Tetrahydrofolate + S-Aminomethyldihydrolipoylprotein → Dihydrolipolprotein + NH3 + 5-10-Methylenetetrahydrofolate  (cytosol)
   Genes: WP_070464182.1 and WP_070464980.1

12. glycine:lipoylprotein oxidoreductase (decarboxylating and acceptor-aminomethylating), EC 1.4.4.2
   Lipoylprotein + Glycine + H+ → S-Aminomethyldihydrolipoylprotein + CO2  (cytosol)
   Genes: WP_070466938.1

13. L-Threonine:NAD+ oxidoreductase, EC 1.1.1.103
   NAD + L-Threonine ⇌ L-2-Amino-acetoacetate + NADH + H+  (cytosol)
   Genes: WP_070467105.1

14. choline dehydrogenase, EC 1.1.1.1
   Choline + NAD ⇌ Betaine aldehyde + NADH + H+  (cytosol)
   Genes: WP_210394778.1

15. Acetyl-CoA:glycine C-acetyltransferase, EC 2.3.1.29
   Acetyl-CoA + Glycine → CoA + L-2-Amino-acetoacetate  (cytosol)
   Genes: WP_070464715.1

16. Succinyl-CoA:glycine C-succinyl-transferase(decarboxylating), EC 2.3.1.37
   Glycine + H+ + Succinyl-CoA → CoA + CO2 + 5-Aminolevulinate  (cytosol)

Genes: WP_083289733.1, WP_070465652.1, WP_070464315.1, WP_148130684.1, WP_246825258.1, WP_148130624.1, WP_070467111.1, WP_070464802.1, WP_083289743.1, WP_070467504.1, WP_070466938.1, WP_070464667.1, WP_070466629.1, WP_070464182.1, WP_070464980.1, WP_070467105.1, WP_210394778.1, WP_070464715.1, WP_070464661.1

Subsystem: Glycine, serine and threonine metabolism